One subsystem of 2702.331 (emmamglass/bacterialvaginosis_interactions), a genome-scale metabolic model of Gardnerella vaginalis: 14 reactions and 12 genes.
The model file names no subsystems; reactions are grouped by the subsystem or pathway that their identifiers have in BiGG, VMH, KEGG or MetaCyc, so a group may be only a fragment of its pathway.
Gene identifiers with a prefix, such as car:cauri_1343, appear to be sequence matches in KEGG and can belong to other species.

1. L-Ornithine Ammonia-Lyase (Cyclizing; L-Proline-Forming), EC 4.3.1.12
   Ornithine → L-Proline + NH3  (cytosol)
   Genes: car:cauri_1343

2. Proline Racemase, EC 5.1.1.4
   L-Proline → D-Proline  (cytosol)
   Genes: hdi:HDIA_0807

3. 1-pyrroline-5-carboxylate reductase, EC 1.5.1.2
   NADP + L-Proline ⇌ 1-Pyrroline-5-carboxylate + NADPH + 2 H+  (cytosol)
   Genes: gvh:HMPREF9231_0861

4. 1-pyrroline-5-carboxylate reductase, EC 1.5.1.2
   NAD + L-Proline ⇌ NADH + 2 H+ + 1-Pyrroline-5-carboxylate  (cytosol)
   Genes: gvh:HMPREF9231_0861

5. 4-Guanidinobutanamide amidohydrolase, EC 3.5.1.4
   4-Guanidinobutanamide + H2O → 4-Guanidinobutanoate + NH3  (cytosol)
   Genes: lagg:B0E33_10030 or vei:Veis_0353

6. rxn05124, EC 1.4.3.-, 1.4.3.M3
   O2 + gamma-L-Glutamylputrescine + H2O → gamma-glutamyl-gamma-butyraldehyde + H2O2 + NH3  (cytosol)
   Genes: bac:BamMC406_5161

7. Ornithine Decarboxylase, EC 4.1.1.17
   Ornithine + H+ → Putrescine + CO2  (cytosol)
   Genes: nsh:GXM_10276

8. Acetyl-Coa:Putrescine N-Acetyltransferase, EC 2.3.1.57
   Acetyl-CoA + Putrescine → N-Acetylputrescine + CoA + H+  (cytosol)
   Genes: frf:LO80_03075

9. L-erythro-4-Hydroxyglutamate:2-oxoglutarate aminotransferase, EC 2.6.1.1, 2.6.1.23
   (2S,4R)-2-amino-4-hydroxypentanedioate + 2-Oxoglutarate ⇌ (2R)-2-hydroxy-4-oxopentanedioate + L-Glutamate  (cytosol)
   Genes: gvh:HMPREF9231_1230

10. ATP-L-glutamate 5-phosphotransferase, EC 2.7.2.11
   ATP + L-Glutamate ⇌ L-Glutamyl 5-phosphate + ADP  (cytosol)
   Genes: gvh:HMPREF9231_1231

11. Glutamate-5-Semialdehyde Dehydrogenase, Glyoxysome, EC 1.2.1.41
   NADPH + H+ + L-Glutamyl 5-phosphate → L-Glutamate5-semialdehyde + NADP + Phosphate  (cytosol)
   Genes: gvh:HMPREF9231_0705

12. Amino-Acid N-Acetyltransferase, EC 2.3.1.1
   Acetyl-CoA + L-Glutamate → N-Acetyl-L-glutamate + CoA + H+  (cytosol)
   Genes: cig:E7741_00380

13. HPROa, EC 1.5.1.2
   trans-4-Hydroxy-L-proline + NAD ⇌ 3-Hydroxy-L-1-pyrroline-5-carboxylate + NADH + 2 H+  (cytosol)
   Genes: gvh:HMPREF9231_0861

14. L-hydroxyproline dehydrogenase (NADP), EC 1.5.1.2
   NADP + trans-4-Hydroxy-L-proline ⇌ NADPH + 2 H+ + 3-Hydroxy-L-1-pyrroline-5-carboxylate  (cytosol)
   Genes: gvh:HMPREF9231_0861

Subsystem: Arginine and proline metabolism